Alternate Carbon and Nitrogen source, Amines and Polyamines Metabolism in an organism or community that the file does not name
Subsystem of SRR9222196.asm1 (Gibbons-Lab/2021_microbiome_course_data), a genome-scale metabolic model of an organism or community that the file does not name. It holds 6 reactions and 5 genes.
The model file names no subsystems; reactions are grouped by the subsystem or pathway that their identifiers have in BiGG, VMH, KEGG or MetaCyc, so a group may be only a fragment of its pathway.

1. Betaine-aldehyde dehydrogenase, EC 1.2.1.8
   Betaine aldehyde + H2O + NADP+ => Glycine betaine + 2 H+ + NADPH  (cytosol)
   Genes: k141_15_30
   Rhea 30067, 30068; KEGG R02566; MetaNetX MNXR96238

2. Carnitine 3 dehydrogenase
   L-Carnitine + NAD+ => 3 dehydrocarnitine + H+ + NADH  (cytosol)

3. 3 oxoacid CoA transferase  Succinyl CoA dehydrocarnitine
   3 dehydrocarnitine + Succinyl-CoA => 3 dehydrocarnitine coenzyme A + Succinate  (cytosol)
   Genes: k141_47_197 and k141_47_198

4. Glycine betaine CoA C acetyltransferase
   CoA + 3 dehydrocarnitine coenzyme A <=> Acetyl-CoA + Glycine betaine coenzyme A  (cytosol)
   Genes: k141_47_199

5. Glycine betaine CoA thioesterase
   Glycine betaine coenzyme A + H2O => CoA + Glycine betaine + H+  (cytosol)

6. Putrescine Transaminase  pyruvate
   Putrescine + Pyruvate => 4-Aminobutanal + L-Alanine  (cytosol)
   Genes: k141_12_78

Genes: k141_15_30, k141_47_199, k141_47_197, k141_47_198, k141_12_78